Growth in Saccharomyces cerevisiae S288C
Subsystem of Model Exported from COBRA Toolbox (hongzhonglu/yeast_GEM_multi_omics_analysis), a genome-scale metabolic model of Saccharomyces cerevisiae S288C. It holds 9 reactions.

1. lipid pseudoreaction - merge
   lipid backbone + lipid chain -> lipid  (cytoplasm)
   Note: pseudo-reaction part of the SLIMEr formalism (PR #112); units in mg/gDWh

2. biomass pseudoreaction
   55.3 ATP + 55.3 H2O + lipid + protein + carbohydrate + RNA + DNA + cofactor + ion -> 55.3 ADP + biomass + 55.3 H+ + 55.3 phosphate  (cytoplasm)

3. non-growth associated maintenance reaction
   ATP + H2O -> ADP + H+ + phosphate  (cytoplasm)

4. protein pseudoreaction
   0.527012 Ala-tRNA(Ala) + 0.184592 Arg-tRNA(Arg) + 0.11682 Asn-tRNA(Asn) + 0.341731 Asp-tRNA(Asp) + 0.00758126 Cys-tRNA(Cys) + 0.12107 Gln-tRNA(Gln) + 0.34667 Glu-tRNA(Glu) + 0.333575 Gly-tRNA(Gly) + 0.0761572 His-tRNA(His) + 0.22135 Ile-tRNA(Ile) + 0.340467 Leu-tRNA(Leu) + 0.328751 Lys-tRNA(Lys) + 0.0582379 Met-tRNA(Met) + 0.153808 Phe-tRNA(Phe) + 0.189187 Pro-tRNA(Pro) + 0.212964 Ser-tRNA(Ser) + 0.219857 Thr-tRNA(Thr) + 0.0326224 Trp-tRNA(Trp) + 0.117165 Tyr-tRNA(Tyr) + 0.30394 Val-tRNA(Val) -> 0.527012 tRNA(Ala) + 0.184592 tRNA(Arg) + 0.11682 tRNA(Asn) + 0.341731 tRNA(Asp) + 0.00758126 tRNA(Cys) + 0.12107 tRNA(Gln) + 0.34667 tRNA(Glu) + 0.333575 tRNA(Gly) + 0.0761572 tRNA(His) + 0.22135 tRNA(Ile) + 0.340467 tRNA(Leu) + 0.328751 tRNA(Lys) + 0.0582379 tRNA(Met) + 0.153808 tRNA(Phe) + 0.189187 tRNA(Pro) + 0.212964 tRNA(Ser) + 0.219857 tRNA(Thr) + 0.0326224 tRNA(Trp) + 0.117165 tRNA(Tyr) + 0.30394 tRNA(Val) + protein  (cytoplasm)

5. carbohydrate pseudoreaction
   0.748515 (1->3)-beta-D-glucan + 0.250092 (1->6)-beta-D-glucan + 0.361415 glycogen + 0.71094 mannan + 0.138276 trehalose -> carbohydrate  (cytoplasm)

6. RNA pseudoreaction
   0.0445348 AMP + 0.0432762 CMP + 0.0445348 GMP + 0.0579921 UMP -> RNA  (cytoplasm)

7. DNA pseudoreaction
   0.0036 dAMP + 0.0024 dCMP + 0.0024 dGMP + 0.0036 dTMP -> DNA  (cytoplasm)

8. cofactor pseudoreaction
   0.00019 coenzyme A + 1e-05 FAD + 0.00265 NAD + 0.00015 NADH + 0.00057 NADP(+) + 0.0027 NADPH + 0.00099 riboflavin + 1.2e-06 TDP + 6.34e-05 THF + 1e-06 heme a -> cofactor  (cytoplasm)
   Note: added for BiomassUpdate (PR #174)

9. ion pseudoreaction
   3.04e-05 iron(2+) + 0.00363 potassium + 0.00397 sodium + 0.02 sulphate + 0.00129 chloride + 0.00273 Mn(2+) + 0.000748 Zn(2+) + 0.000217 Ca(2+) + 0.00124254 Mg(2+) + 0.000659 Cu2(+) -> ion  (cytoplasm)
   Note: added for BiomassUpdate (PR #174)